Heme synthesis in Bacillus subtilis subsp spizizenii str W23
Subsystem of AGORA2 Bacillus subtilis subsp spizizenii str W23, a genome-scale metabolic model of Bacillus subtilis subsp spizizenii str W23, version 2.01. It holds 10 reactions and 12 genes.

1. glutamate-1-semialdehyde aminotransferase (G1SAT), EC 5.4.3.8
   L-Glutamate 1-semialdehyde ⇌ 5-Amino-4-oxopentanoate  (cytosol)
   Genes: BSUW23_RS04590 or BSUW23_RS13795

2. Porphobilinogen Synthase (PPBNGS), EC 4.2.1.24
   2 5-Amino-4-oxopentanoate → 2 H2O + H+ + Porphobilinogen  (cytosol)
   Genes: BSUW23_RS13800

3. Hydroxymethylbilane Synthase (HMBS), EC 2.5.1.61, 4.3.1.8
   H2O + 4 Porphobilinogen → Hydroxymethylbilane + 4 Ammonium  (cytosol)
   Genes: BSUW23_RS13810

4. Uroporphyrinogen-Iii Synthase (UPP3S), EC 4.2.1.75
   Hydroxymethylbilane → H2O + Uroporphyrinogen III  (cytosol)
   Genes: BSUW23_RS13805 or BSUW23_RS01840

5. Uroporphyrinogen Decarboxylase (Uroporphyrinogen Iii) (UPPDC1), EC 4.1.1.37
   4 H+ + Uroporphyrinogen III → 4 CO2 + Coproporphyrinogen III  (cytosol)
   Genes: BSUW23_RS05420

6. Coproporphyrinogen Oxidase (O2 Required) (CPPPGO), EC 1.3.3.3
   Coproporphyrinogen III + 2 H+ + O2 → 2 CO2 + 2 H2O + Protoporphyrinogen IX  (cytosol)
   Genes: BSUW23_RS12820

7. protoporphyrin hydrolase (PPPH), EC 1.3.3.4
   3 O2 + 2 Protoporphyrinogen IX → 6 H2O + 2 Protoporphyrin  (cytosol)
   Genes: BSUW23_RS05430

8. Ferrochelatase, Cytosol (FCLTc)
   Fe2+ + Protoporphyrin → 2 H+ + Protoheme  (cytosol)
   Genes: BSUW23_RS05425

9. Heme O synthase (HEMEOS), EC 2.5.1.-
   Farnesyl diphosphate + H2O + Protoheme → Heme O + Diphosphate  (cytosol)
   Genes: BSUW23_RS07925 or BSUW23_RS06420

10. uroporphyrinogen decarboxylase (uroporphyrinogen I) (UPPDC2b), EC 4.1.1.37
   UroporphyrinogenI + 4 H+ → 4 CO2 + Coproporphyrinogen I  (cytosol)
   Genes: BSUW23_RS05420

Genes: BSUW23_RS12820, BSUW23_RS05425, BSUW23_RS04590, BSUW23_RS13795, BSUW23_RS07925, BSUW23_RS06420, BSUW23_RS13810, BSUW23_RS13800, BSUW23_RS05430, BSUW23_RS13805, BSUW23_RS01840, BSUW23_RS05420